One subsystem of Halo_GEM_v1.2 (Halo-GEM), a genome-scale metabolic model of an organism that the file does not name: 8 reactions and 4 genes.

1. 3-oxo-cis-Delta7-tetradecenoyl-[acp] synthase, EC 2.3.1.179, 2.3.1.41
   Cis-Delta5-dodecenoyl-ACPs + Malonyl-[acyl-carrier protein] + H+ -> 3-oxo-cis-D7-tetradecenoyl-ACPs + Acyl carrier protein + CO2  (cytosol)
   Genes: TD01GL000147

2. 3-oxo-cis-Delta7-tetradecenoyl-[acp] reductase, EC 1.1.1.100
   3-oxo-cis-D7-tetradecenoyl-ACPs + NADPH + H+ -> 3-hydroxy-cis-D7-tetraecenoyl-ACPs + NADP+  (cytosol)
   Genes: TD01GL002267

3. 3-hydroxy cis Delta7-tetradecenoyl-[acp] dehydratase, EC 4.2.1.59
   3-hydroxy-cis-D7-tetraecenoyl-ACPs -> H2O + Trans-D2-cis-D7-tetradecenoyl-ACPs  (cytosol)
   Genes: TD01GL000534

4. cis-Delta7-tetradecenoyl-[acp]:NAD+ oxidoreductase, EC 1.3.1.9
   NADH + H+ + Trans-D2-cis-D7-tetradecenoyl-ACPs -> Cis-Delta7-tetradecenoyl-ACPs + NAD+  (cytosol)
   Genes: TD01GL002067

5. 3-oxo-cis-Delta9-hexadecenoyl-[acp] synthase, EC 2.3.1.179, 2.3.1.41
   Cis-Delta7-tetradecenoyl-ACPs + Malonyl-[acyl-carrier protein] + H+ -> 3-oxo-cis-D9-hexadecenoyl-ACPs + Acyl carrier protein + CO2  (cytosol)
   Genes: TD01GL000147

6. 3-oxo-cis-Delta9-hexadecenoyl-[acp] reductase, EC 1.1.1.100
   3-oxo-cis-D9-hexadecenoyl-ACPs + NADPH + H+ -> 3-hydroxy-cis-D9-hexaecenoyl-ACPs + NADP+  (cytosol)
   Genes: TD01GL002267

7. 3-hydroxy cis Delta9-hexadecenoyl-[acp] dehydratase, EC 4.2.1.59
   3-hydroxy-cis-D9-hexaecenoyl-ACPs -> H2O + O-[S-(2E,9Z-hexadecadienoylpantetheine)-4'-phosphoryl]-L-serine residue  (cytosol)
   Genes: TD01GL000534

8. palmitoleoyl-[acp]:NAD+ oxidoreductase, EC 1.3.1.9
   NADH + H+ + O-[S-(2E,9Z-hexadecadienoylpantetheine)-4'-phosphoryl]-L-serine residue -> NAD+ + O-(S-9Z-hexadecenoylpantetheine-4'-phosphoryl)-L-serine residue  (cytosol)
   Genes: TD01GL002067

Subsystem: palmitoleate biosynthesis I (from (5Z)-dodec-5-enoate)